One subsystem of 160491.19 (emmamglass/Bacterial_Pathogens_GENRE_Database), a genome-scale metabolic model of Streptococcus pyogenes str. Manfredo: 7 reactions and 6 genes.
The model file names no subsystems; reactions are grouped by the subsystem or pathway that their identifiers have in BiGG, VMH, KEGG or MetaCyc, so a group may be only a fragment of its pathway.
Gene identifiers with a prefix, such as spy:SPy_1889, appear to be sequence matches in KEGG and can belong to other species.

1. Fructose-Bisphosphate Aldolase, Putative, EC 4.1.2.13
   Glycerone-phosphate + Glyceraldehyde3-phosphate ⇌ D-fructose-1,6-bisphosphate  (cytosol)
   Genes: spy:SPy_1889

2. Phosphofructokinase, EC 2.7.1.11
   ATP + D-fructose-6-phosphate ⇌ ADP + H+ + D-fructose-1,6-bisphosphate  (cytosol)
   Genes: spm:spyM18_1231

3. 5,10-methylenetetrahydromethanopterin:glycine hydroxymethyltransferase, EC 2.1.2.-, 2.1.2.1
   H4MPT + L-Serine ⇌ 5,10-Methylenetetrahydromethanopterin + H2O + Glycine  (cytosol)
   Genes: spf:SpyM50923

4. (2S)-Lactyl-2-Diphospho-5'-Guanosine:7,8-Didemethyl-8-Hydroxy-5-Deazariboflavin Lactylphosphotransferase, EC 2.7.8.28
   7,8-didemethyl-8-hydroxy-5-deazariboflavin + lactyl-(2)-diphospho-(5')-guanosine → 10-[(2S,3S,4R)-5-{[(1S)-1-carboxylatoethyl phosphonato]oxy}-2,3,4-trihydroxypentyl]-8-hydroxy- 2,4-dioxo-2H,3H,4H,10H-pyrimido[4,5-b]quinolin-3-ide + H+ + GMP  (cytosol)
   Genes: msj:MSSAC_0660

5. L-glutamate:coenzyme F420-0 ligase (GDP-forming), EC 6.3.2.31
   10-[(2S,3S,4R)-5-{[(1S)-1-carboxylatoethyl phosphonato]oxy}-2,3,4-trihydroxypentyl]-8-hydroxy- 2,4-dioxo-2H,3H,4H,10H-pyrimido[4,5-b]quinolin-3-ide + L-Glutamate + GTP → Coenzyme F420-1 + Phosphate + GDP + H+  (cytosol)
   Genes: spf:SpyM51421

6. L-glutamate:coenzyme F420-1 ligase (GDP-forming), EC 6.3.2.34
   Coenzyme F420-1 + L-Glutamate + GTP → Coenzyme F420 + Phosphate + GDP + H+  (cytosol)
   Genes: spf:SpyM51421

7. S-FORMYLGLUTATHIONE-HYDROLASE-RXN, EC 3.1.2.12
   S-Formylglutathione + H2O ⇌ GSH + Formate + H+  (cytosol)
   Genes: pgi:PG_0425

Subsystem: Methane metabolism